Pathway: alpha-Linolenic acid metabolism - Streptococcus dysgalactiae subsp. equisimilis GGS_124
KEGG pathway sds00592
Organism: Streptococcus dysgalactiae subsp. equisimilis GGS_124 (Prokaryotes > Bacteria > Bacilli > Streptococcus)
Derived from the reference map by orthology, which does not show that the pathway is active here.
Class: Metabolism > Lipid metabolism

Reactions:
* 3-Oxo-OPC8-CoA => OPC6-CoA. OPC6-CoA + Acetyl-CoA <=> CoA + 3-Oxo-OPC8-CoA (R07891, EC 2.3.1.16). Catalysed by acetyl-CoA acyltransferase: SDEG_1597.
* 3-Oxo-OPC6-CoA => OPC4-CoA. OPC4-CoA + Acetyl-CoA <=> CoA + 3-Oxo-OPC6-CoA (R07895, EC 2.3.1.16). Catalysed by acetyl-CoA acyltransferase: SDEG_1597.
* 3-Oxo-OPC4-CoA => (+)-7-Isojasmonic acid CoA. (+)-7-Isojasmonic acid CoA + Acetyl-CoA <=> CoA + 3-Oxo-OPC4-CoA (R07899, EC 2.3.1.16). Catalysed by acetyl-CoA acyltransferase: SDEG_1597.
